Cysteine and methionine metabolism in Natronomonas moolapensis (strain DSM 18674 / JCM 14361 / 8.8.11)
Subsystem of Path2Models BMID000000142162, a genome-scale metabolic model of Natronomonas moolapensis (strain DSM 18674 / JCM 14361 / 8.8.11). It holds 23 reactions and 19 genes.
The model assigns no subsystems; reactions are grouped by the KEGG pathway of their KEGG reaction, so a group may be only a fragment of its pathway. Arrows are two-way because the pipeline did not curate directions.

1. ATP:L-aspartate 4-phosphotransferase, EC 2.7.2.4
   ATP + L-aspartate(1-) <-> 4-phosphonato-L-aspartic acid(2-) + ADP  (intracellular)
   Genes: NMLP_RS00180 [Nmlp_1034]

2. L-Aspartate-4-semialdehyde:NADP+ oxidoreductase (phosphorylating), EC 1.2.1.11
   H(+) + 4-phosphonato-L-aspartic acid(2-) + NADPH <-> L-aspartate 4-semialdehyde + NADP(+) + phosphate  (intracellular)
   Genes: asd [Nmlp_3475]

3. L-Homoserine:NAD+ oxidoreductase, EC 1.1.1.3
   H(+) + NADH(2-) + L-aspartate 4-semialdehyde <-> L-homoserine zwitterion + NAD(+)  (intracellular)
   Genes: NMLP_RS13420 [Nmlp_3832]

4. L-homoserine:NADP+ oxidoreductase, EC 1.1.1.3
   H(+) + L-aspartate 4-semialdehyde + NADPH <-> L-homoserine zwitterion + NADP(+)  (intracellular)
   Genes: NMLP_RS13420 [Nmlp_3832]

5. Acetyl-CoA:L-homoserine O-acetyltransferase, EC 2.3.1.31
   CoA + O-acetyl-L-homoserine zwitterion <-> acetyl-CoA(4-) + L-homoserine zwitterion  (intracellular)
   Genes: metX [Nmlp_1415]

6. acetyl-CoA:L-serine O-acetyltransferase, EC 2.3.1.30
   CoA + O-acetyl-L-serine zwitterion <-> acetyl-CoA(4-) + L-serine  (intracellular)
   Genes: cysE [Nmlp_1988]

7. S-Adenosyl-L-homocysteine hydrolase, EC 3.3.1.1
   S-adenosyl-L-homocysteine + H2O <-> homocysteine zwitterion + adenosine  (intracellular)
   Genes: NMLP_RS02815 [Nmlp_1573]

8. 5-Methyltetrahydropteroyltri-L-glutamate:L-homocysteine S-methyltransferase, EC 2.1.1.14
   homocysteine zwitterion + 5-methyltetrahydropteroyltri-L-glutamate(4-) <-> tetrahydropteroyltri-L-glutamate(4-) + L-methionine zwitterion  (intracellular)
   Genes: NMLP_RS08175 [Nmlp_2726] or NMLP_RS08180 [Nmlp_2727]

9. ATP:L-methionine S-adenosyltransferase, EC 2.5.1.6
   H2O + ATP + L-methionine zwitterion <-> diphosphate(3-) + S-adenosyl-L-methionine + phosphate  (intracellular)
   Genes: NMLP_RS01705 [Nmlp_1344]

10. S-Adenosyl-L-methionine:DNA (cytosine-5-)-methyltransferase, EC 2.1.1.37
   H(+) + a DNA 5-methylcytosine + S-adenosyl-L-homocysteine <-> DNA-Cytosines + S-adenosyl-L-methionine  (intracellular)
   Genes: NMLP_RS05620 [Nmlp_2178] or NMLP_RS05625 [Nmlp_2180]

11. S-Adenosyl-L-methionine:L-homocysteine S-methyltransferase, EC 2.1.1.-, 2.1.1.10
   H(+) + S-adenosyl-L-homocysteine + L-methionine zwitterion <-> homocysteine zwitterion + S-adenosyl-L-methionine  (intracellular)
   Genes: NMLP_RS08175 [Nmlp_2726] or NMLP_RS08180 [Nmlp_2727]

12. O-acetyl-L-homoserine:hydrogen sulfide S-(3-amino-3-carboxypropyl)transferase, EC 2.5.1.49, 4.2.99.10, 4.2.99.8
   O-acetyl-L-homoserine zwitterion + hydrogen sulfide <-> homocysteine zwitterion + acetate  (intracellular)
   Genes: NMLP_RS02050 [Nmlp_1414] or NMLP_RS02065 [Nmlp_1417]

13. O3-acetyl-L-serine:hydrogen-sulfide 2-amino-2-carboxyethyltransferase, EC 2.5.1.47, 2.5.1.49, 2.5.1.65, 4.2.99.8
   acetate + L-cysteine zwitterion <-> O-acetyl-L-serine zwitterion + hydrogen sulfide  (intracellular)
   Genes: NMLP_RS10265 [Nmlp_3161]

14. O-acetyl-L-homoserine acetate-lyase (L-homocysteine forming), EC 2.5.1.49
   H(+) + thioredoxin + trioxidosulfanidosulfate(1-) + O-acetyl-L-homoserine zwitterion <-> homocysteine zwitterion + thioredoxin disulfide + acetate + HSO(3)(-)  (intracellular)
   Genes: NMLP_RS02050 [Nmlp_1414] or NMLP_RS02065 [Nmlp_1417]

15. 5-Methyltetrahydrofolate:L-homocysteine S-methyltransferase, EC 2.1.1.13, 2.1.1.14
   L-methionine zwitterion + (6S)-5,6,7,8-tetrahydrofolate <-> homocysteine zwitterion + 5-methyltetrahydrofolate(2-)  (intracellular)
   Genes: NMLP_RS08175 [Nmlp_2726] or NMLP_RS08180 [Nmlp_2727]

16. Trimethylaminoacetate:L-homosysteine S-methyltransferase, EC 2.1.1.5
   homocysteine zwitterion + betaine <-> N,N-dimethylglycine zwitterion + L-methionine zwitterion  (intracellular)
   Genes: NMLP_RS08175 [Nmlp_2726] or NMLP_RS08180 [Nmlp_2727]

17. 3-Mercaptopyruvate:cyanide sulfurtransferase, EC 2.8.1.2
   pyruvate + trioxidosulfanidosulfate(1-) <-> 3-mercaptopyruvate + HSO(3)(-)  (intracellular)
   Genes: NMLP_RS08430 [Nmlp_2776] or NMLP_RS08435 [Nmlp_2777]

18. L-cysteine:2-oxoglutarate aminotransferase, EC 2.6.1.1
   2-oxoglutarate + L-cysteine zwitterion <-> 3-mercaptopyruvate + glutamate(1-)  (intracellular)
   Genes: NMLP_RS04530 [Nmlp_1951] or NMLP_RS11940 [Nmlp_3512]

19. L-Cysteine:2-oxoglutarate aminotransferase, EC 2.6.1.1, 2.6.1.3
   2-oxoglutarate + L-cysteine zwitterion <-> 3-mercaptopyruvate + L-glutamate  (intracellular)
   Genes: NMLP_RS04530 [Nmlp_1951] or NMLP_RS11940 [Nmlp_3512]

20. L-cysteate:2-oxoglutarate aminotransferase, EC 2.6.1.1
   2-oxoglutarate + L-cysteate(1-) <-> 3-sulfonatopyruvate(2-) + L-glutamate  (intracellular)
   Genes: NMLP_RS04530 [Nmlp_1951] or NMLP_RS11940 [Nmlp_3512]

21. 3-sulfino-L-alanine:2-oxoglutarate aminotransferase, EC 2.6.1.-, 2.6.1.1
   2-oxoglutarate + 3-sulfino-L-alanine <-> 3-sulfinyl-pyruvate + L-glutamate  (intracellular)
   Genes: NMLP_RS04530 [Nmlp_1951] or NMLP_RS11940 [Nmlp_3512]

22. S-adenosylmethioninamine:spermidine 3-aminopropyltransferase, EC 2.5.1.16, 2.5.1.22
   H(+) + 5'-S-methyl-5'-thioadenosine + spermine(4+) <-> spermidine(3+) + S-adenosylmethioninaminium  (intracellular)
   Genes: NMLP_RS08795 [Nmlp_2850]

23. S-adenosylmethioninamine:putrescine 3-aminopropyltransferase, EC 2.5.1.16
   H(+) + spermidine(3+) + 5'-S-methyl-5'-thioadenosine <-> putrescine + S-adenosylmethioninaminium  (intracellular)
   Genes: NMLP_RS08795 [Nmlp_2850]

Genes: NMLP_RS00180, asd, NMLP_RS13420, NMLP_RS08795, NMLP_RS08175, NMLP_RS08180, NMLP_RS01705, NMLP_RS02815, NMLP_RS05620, NMLP_RS05625, NMLP_RS10265, cysE, NMLP_RS04530, NMLP_RS11940, NMLP_RS08430, NMLP_RS08435, metX, NMLP_RS02050, NMLP_RS02065